Isoquinoline alkaloid biosynthesis in Frankia sp. (strain CcI3)
Subsystem of Path2Models BMID000000141196, a genome-scale metabolic model of Frankia sp. (strain CcI3). It holds 6 reactions and 6 genes.
The model assigns no subsystems; reactions are grouped by the KEGG pathway of their KEGG reaction, so a group may be only a fragment of its pathway. Arrows are two-way because the pipeline did not curate directions.

- H(+) + L-tyrosine zwitterion <-> CO(2) + tyramine in the intracellular. L-tyrosine carboxy-lyase (tyramine-forming) (EC 4.1.1.25, 4.1.1.28), encoded by Francci3_2867. KEGG R00736.
- H(+) + L-dopa zwitterion <-> CO(2) + dopamine in the intracellular. 3,4-Dihydroxy-L-phenylalanine carboxy-lyase (EC 4.1.1.25, 4.1.1.28), encoded by Francci3_2867. KEGG R02080.
- H2O + dopamine + NAD(+) <-> H(+) + NADH(2-) + dioxygen + tyramine in the intracellular. Monophenol,L-dopa:oxygen oxidoreductase (EC 1.14.13.-, 1.14.18.1), encoded by Francci3_0237. KEGG R02383.
- dioxygen + 2 L-tyrosine zwitterion <-> 2 L-dopa zwitterion in the intracellular. 1,2-Benzenediol:oxygen oxidoreductase (EC 1.10.3.1, 1.14.18.1), encoded by Francci3_0237 or MetaCyc_GI1F_242_MONOMER. KEGG R00031, R00731.
- H(+) + H2O + dioxygen + L-tyrosine zwitterion <-> H(+) + NH4(+) + 3-(4-hydroxyphenyl)pyruvate + hydrogen peroxide in the intracellular. L-Tyrosine:oxygen oxidoreductase (deaminating) (EC 1.4.3.2), encoded by Francci3_1862 or Francci3_3026. KEGG R00729.
- 2-oxoglutarate + L-tyrosine zwitterion <-> 3-(4-hydroxyphenyl)pyruvate + L-glutamate in the intracellular. L-tyrosine:2-oxoglutarate aminotransferase (EC 2.6.1.1, 2.6.1.5, 2.6.1.57, 2.6.1.9), encoded by Francci3_1862 or Francci3_3026 or MetaCyc_GI1F_2841_MONOMER. KEGG R00734.

Genes: Francci3_2867, Francci3_0237, MetaCyc_GI1F_242_MONOMER, Francci3_1862, Francci3_3026, MetaCyc_GI1F_2841_MONOMER